# 2-Oxocarboxylic acid metabolism - Candidozyma auris
KEGG pathway caur01210
Organism: Candidozyma auris (Eukaryotes > Fungi > Ascomycetes > Pichiomycetes)
Derived from the reference map by orthology, which does not show that the pathway is active here.
Class: Pathway map

2-Oxocarboxylic acids, also called 2-oxo acids and alpha-keto acids, are the most elementary set of metabolites that includes pyruvate (2-oxopropanoate), 2-oxobutanoate, oxaloacetate (2-oxosuccinate) and 2-oxoglutarate. This diagram illustrates the architecture of chain extension and modification reaction modules for 2-oxocarboxylic acids. The chain extension module RM001 is a tricarboxylic pathway where acetyl-CoA derived carbon is used to extend the chain length by one. The chain modification modules RM002 (including RM032) and RM033, together with a reductive amination step (RC00006 or RC00036), generate basic and branched-chain amino acids, respectively. The modification module RM030 is used in the biosynthesis of glucosinolates, a class of plant secondary metabolites, for conversion to oxime followed by addition of thio-glucose moiety. Furthermore, the chain extension from 2-oxoadipate to 2-oxosuberate is followed by coenzyme B biosynthesis in methonogenic archaea.

Citrate cycle, first carbon oxidation, oxaloacetate => 2-oxoglutarate (module M00010, complete in this genome):
Step 1: Oxaloacetate + Acetyl-CoA => Citrate. Citrate + CoA <=> Acetyl-CoA + H2O + Oxaloacetate (R00351, EC 2.3.3.1). Catalysed by citrate synthase: CJI96_0000496.
Step 2: Citrate => Isocitrate. Citrate <=> cis-Aconitate + H2O (R01325, EC 4.2.1.3). Catalysed by aconitate hydratase: CJI96_0003704. Then: Isocitrate <=> cis-Aconitate + H2O (R01900, EC 4.2.1.3). Catalysed by aconitate hydratase: CJI96_0003704. Alternatively: Citrate <=> Isocitrate (R01324, EC 4.2.1.3). Catalysed by aconitate hydratase: CJI96_0003704.
Step 3: Isocitrate => 2-Oxoglutarate. Isocitrate + NADP+ <=> Oxalosuccinate + NADPH + H+ (R01899, EC 1.1.1.42). Catalysed by isocitrate dehydrogenase: CJI96_0001367, CJI96_0001714. Then: Oxalosuccinate <=> 2-Oxoglutarate + CO2 (R00268, EC 1.1.1.42). Catalysed by isocitrate dehydrogenase: CJI96_0001367, CJI96_0001714. Alternatively: Isocitrate + NADP+ <=> 2-Oxoglutarate + CO2 + NADPH + H+ (R00267, EC 1.1.1.42). Catalysed by isocitrate dehydrogenase: CJI96_0001367, CJI96_0001714. Alternatively: Isocitrate + NAD+ <=> 2-Oxoglutarate + CO2 + NADH + H+ (R00709, EC 1.1.1.41). Catalysed by isocitrate dehydrogenase (NAD+): CJI96_0000612, CJI96_0005252.

Ornithine biosynthesis, glutamate => ornithine (module M00028, complete in this genome):
Step 1: L-Glutamate => N-Acetyl-L-glutamate. Acetyl-CoA + L-Glutamate <=> CoA + N-Acetyl-L-glutamate (R00259, EC 2.3.1.1). Catalysed by amino-acid N-acetyltransferase: CJI96_0002407; glutamate N-acetyltransferase / amino-acid N-acetyltransferase: CJI96_0004469.
Step 2: N-Acetyl-L-glutamate => N-Acetyl-L-glutamate 5-phosphate. ATP + N-Acetyl-L-glutamate <=> ADP + N-Acetyl-L-glutamate 5-phosphate (R02649, EC 2.7.2.8). Catalysed by N-acetyl-gamma-glutamyl-phosphate reductase / acetylglutamate kinase: CJI96_0004804, CJI96_0004864.
Step 3: N-Acetyl-L-glutamate 5-phosphate => N-Acetyl-L-glutamate 5-semialdehyde. N-Acetyl-L-glutamate 5-semialdehyde + Orthophosphate + NADP+ <=> N-Acetyl-L-glutamate 5-phosphate + NADPH + H+ (R03443, EC 1.2.1.38). Catalysed by N-acetyl-gamma-glutamyl-phosphate reductase / acetylglutamate kinase: CJI96_0004804, CJI96_0004864.
Step 4: N-Acetyl-L-glutamate 5-semialdehyde => N-Acetylornithine. N-Acetylornithine + 2-Oxoglutarate <=> N-Acetyl-L-glutamate 5-semialdehyde + L-Glutamate (R02283, EC 2.6.1.11). Catalysed by acetylornithine aminotransferase: CJI96_0003999.
Step 5: N-Acetylornithine => L-Ornithine. N-Acetylornithine + H2O <=> Acetate + L-Ornithine (R00669, EC 3.5.1.16). Catalysed by acetylornithine deacetylase: CJI96_0000214. Alternatively: N-Acetylornithine + L-Glutamate <=> L-Ornithine + N-Acetyl-L-glutamate (R02282, EC 2.3.1.35). Catalysed by glutamate N-acetyltransferase / amino-acid N-acetyltransferase: CJI96_0004469.

Lysine biosynthesis, 2-oxoglutarate => 2-oxoadipate (module M00433, complete in this genome):
Step 1: 2-Oxoglutarate + Acetyl-CoA => (R)-2-Hydroxybutane-1,2,4-tricarboxylate. Acetyl-CoA + H2O + 2-Oxoglutarate <=> (R)-2-Hydroxybutane-1,2,4-tricarboxylate + CoA (R00271, EC 2.3.3.14). Catalysed by homocitrate synthase: CJI96_0001452, CJI96_0002255.
Step 2: (R)-2-Hydroxybutane-1,2,4-tricarboxylate => (Z)-But-1-ene-1,2,4-tricarboxylate. (R)-2-Hydroxybutane-1,2,4-tricarboxylate <=> (Z)-But-1-ene-1,2,4-tricarboxylate + H2O (R03444, EC 4.2.1.-). Catalysed by homoaconitase: CJI96_0000166.
Step 3: (Z)-But-1-ene-1,2,4-tricarboxylate => Homoisocitrate. Homoisocitrate <=> (Z)-But-1-ene-1,2,4-tricarboxylate + H2O (R04371, EC 4.2.1.36). Catalysed by homoaconitate hydratase: CJI96_0000218.
Step 4: Homoisocitrate => 2-Oxoadipate. Homoisocitrate + NAD+ <=> 2-Oxoadipate + CO2 + NADH + H+ (R01934, EC 1.1.1.87). Catalysed by homoisocitrate dehydrogenase: CJI96_0003344.

Leucine biosynthesis, 2-oxoisovalerate => 2-oxoisocaproate (module M00432, complete in this genome):
Step 1: 3-Methyl-2-oxobutanoic acid + Acetyl-CoA => alpha-Isopropylmalate. alpha-Isopropylmalate + CoA <=> Acetyl-CoA + 3-Methyl-2-oxobutanoic acid + H2O (R01213, EC 2.3.3.13). Catalysed by 2-isopropylmalate synthase: CJI96_0003120.
Step 2: alpha-Isopropylmalate => (2R,3S)-3-Isopropylmalate. alpha-Isopropylmalate <=> 2-Isopropylmaleate + H2O (R03968, EC 4.2.1.33). Catalysed by 3-isopropylmalate dehydratase: CJI96_0004373. Then: (2R,3S)-3-Isopropylmalate <=> 2-Isopropylmaleate + H2O (R04001, EC 4.2.1.33). Catalysed by 3-isopropylmalate dehydratase: CJI96_0004373.
Step 3: (2R,3S)-3-Isopropylmalate => 4-Methyl-2-oxopentanoate. (2R,3S)-3-Isopropylmalate + NAD+ <=> (2S)-2-Isopropyl-3-oxosuccinate + NADH + H+ (R04426, EC 1.1.1.85). Catalysed by 3-isopropylmalate dehydrogenase: CJI96_0000955. Then: 4-Methyl-2-oxopentanoate + CO2 <=> (2S)-2-Isopropyl-3-oxosuccinate (R01652). Non-enzymatic.

Valine/isoleucine biosynthesis, pyruvate => valine / 2-oxobutanoate => isoleucine (module M00019, partly present):
Step 1: Pyruvate => (S)-2-Acetolactate. (S)-2-Acetolactate + CO2 <=> 2 Pyruvate (R00226, EC 2.2.1.6). Catalysed by acetolactate synthase I/II/III large subunit: CJI96_0000474; acetolactate synthase I/III small subunit: CJI96_0005479.
Step 2: (S)-2-Acetolactate <=> 3-Hydroxy-3-methyl-2-oxobutanoic acid (R05071, EC 1.1.1.86). Catalysed by ketol-acid reductoisomerase: CJI96_0002028.
Step 3: 3-Hydroxy-3-methyl-2-oxobutanoic acid => (R)-2,3-Dihydroxy-3-methylbutanoate. (R)-2,3-Dihydroxy-3-methylbutanoate + NADP+ <=> 3-Hydroxy-3-methyl-2-oxobutanoic acid + NADPH + H+ (R04440, EC 1.1.1.86). Catalysed by ketol-acid reductoisomerase: CJI96_0002028.
  Alternative to steps 2-3: (S)-2-Acetolactate => (R)-2,3-Dihydroxy-3-methylbutanoate. (R)-2,3-Dihydroxy-3-methylbutanoate + NADP+ <=> (S)-2-Acetolactate + NADPH + H+ (R04439, EC 1.1.1.86). Catalysed by ketol-acid reductoisomerase: CJI96_0002028.
Step 4: (R)-2,3-Dihydroxy-3-methylbutanoate => 3-Methyl-2-oxobutanoic acid. (R)-2,3-Dihydroxy-3-methylbutanoate <=> 3-Methyl-2-oxobutanoic acid + H2O (R04441, EC 4.2.1.9). Catalysed by dihydroxy-acid dehydratase: CJI96_0001450.
Step 5: 3-Methyl-2-oxobutanoic acid <=> L-Valine. Reaction R01214. No gene is listed for this step.
Step 6: New starting compound: 2-Oxobutanoate => (S)-2-Aceto-2-hydroxybutanoate. Pyruvate + 2-Oxobutanoate <=> (S)-2-Aceto-2-hydroxybutanoate + CO2 (R08648, EC 2.2.1.6). Catalysed by acetolactate synthase I/II/III large subunit: CJI96_0000474; acetolactate synthase I/III small subunit: CJI96_0005479.
Step 7: (S)-2-Aceto-2-hydroxybutanoate <=> (R)-3-Hydroxy-3-methyl-2-oxopentanoate (R05069, EC 1.1.1.86). Catalysed by ketol-acid reductoisomerase: CJI96_0002028.
Step 8: (R)-3-Hydroxy-3-methyl-2-oxopentanoate => (R)-2,3-Dihydroxy-3-methylpentanoate. (R)-2,3-Dihydroxy-3-methylpentanoate + NADP+ <=> (R)-3-Hydroxy-3-methyl-2-oxopentanoate + NADPH + H+ (R05068, EC 1.1.1.86). Catalysed by ketol-acid reductoisomerase: CJI96_0002028.
Step 9: (R)-2,3-Dihydroxy-3-methylpentanoate => (S)-3-Methyl-2-oxopentanoic acid. (R)-2,3-Dihydroxy-3-methylpentanoate <=> (S)-3-Methyl-2-oxopentanoic acid + H2O (R05070, EC 4.2.1.9). Catalysed by dihydroxy-acid dehydratase: CJI96_0001450.
Step 10: (S)-3-Methyl-2-oxopentanoic acid <=> L-Isoleucine. Reaction R02199. No gene is listed for this step.

Further reactions:
  D-erythro-3-Methylmalate => 2-Oxobutanoate. 2-Oxobutanoate + CO2 + NADH + H+ <=> D-erythro-3-Methylmalate + NAD+ (R00994, EC 1.1.1.85). Catalysed by 3-isopropylmalate dehydrogenase: CJI96_0000955.
  L-Aspartate => 4-Phospho-L-aspartate. ATP + L-Aspartate <=> ADP + 4-Phospho-L-aspartate (R00480, EC 2.7.2.4). Catalysed by aspartate kinase: CJI96_0001754.
  4-Phospho-L-aspartate => L-Aspartate 4-semialdehyde. L-Aspartate 4-semialdehyde + Orthophosphate + NADP+ <=> 4-Phospho-L-aspartate + NADPH + H+ (R02291, EC 1.2.1.11). Catalysed by aspartate-semialdehyde dehydrogenase: CJI96_0002180.
  2-Oxoglutarate <=> L-Glutamate. L-Alanine + 2-Oxoglutarate <=> Pyruvate + L-Glutamate (R00258, EC 2.6.1.2). Catalysed by alanine transaminase: CJI96_0000177.
  Links 2-Oxoglutarate + L-Phenylalanine and L-Glutamate + Phenylpyruvate. L-Phenylalanine + 2-Oxoglutarate <=> Phenylpyruvate + L-Glutamate (R00694, EC 2.6.1.1, 2.6.1.5, 2.6.1.57). Catalysed by aromatic amino acid aminotransferase I / 2-aminoadipate transaminase: CJI96_0000113; aspartate aminotransferase, cytoplasmic: CJI96_0003333, CJI96_0003630; aspartate aminotransferase, mitochondrial: CJI96_0005032.
  Links 2-Oxoglutarate + L-Tyrosine and L-Glutamate + 3-(4-Hydroxyphenyl)pyruvate. L-Tyrosine + 2-Oxoglutarate <=> 3-(4-Hydroxyphenyl)pyruvate + L-Glutamate (R00734, EC 2.6.1.1, 2.6.1.5, 2.6.1.57). Catalysed by aromatic amino acid aminotransferase I / 2-aminoadipate transaminase: CJI96_0000113; aspartate aminotransferase, cytoplasmic: CJI96_0003333, CJI96_0003630; aspartate aminotransferase, mitochondrial: CJI96_0005032.
  2-Oxoglutarate => Succinyl-CoA. 2-Oxoglutarate + CoA + NAD+ <=> Succinyl-CoA + CO2 + NADH + H+ (R08549, EC 1.2.1.105). Catalysed by 2-oxoglutarate dehydrogenase E1 component: CJI96_0004920; dihydrolipoyl dehydrogenase: CJI96_0001362; 2-oxoglutarate dehydrogenase E2 component (dihydrolipoamide succinyltransferase): CJI96_0003621.
  Homoisocitrate => Oxaloglutarate. Homoisocitrate + NAD+ <=> Oxaloglutarate + NADH + H+ (R04862, EC 1.1.1.87). Catalysed by homoisocitrate dehydrogenase: CJI96_0003344.
  Oxaloglutarate => 2-Oxoadipate. Oxaloglutarate <=> 2-Oxoadipate + CO2 (R01936, EC 1.1.1.87). Catalysed by homoisocitrate dehydrogenase: CJI96_0003344.
  2-Oxoadipate => Glutaryl-CoA. 2-Oxoadipate + CoA + NAD+ <=> Glutaryl-CoA + CO2 + NADH + H+ (R01933, EC 1.2.1.-). Catalysed by dihydrolipoyl dehydrogenase: CJI96_0001362; 2-oxoglutarate dehydrogenase E2 component (dihydrolipoamide succinyltransferase): CJI96_0003621.
  2-Oxoadipate <=> L-2-Aminoadipate. L-2-Aminoadipate + 2-Oxoglutarate <=> 2-Oxoadipate + L-Glutamate (R01939, EC 2.6.1.39). Catalysed by aromatic amino acid aminotransferase I / 2-aminoadipate transaminase: CJI96_0000113.
  Pyruvate => Acetyl-CoA. Pyruvate + CoA + NAD+ <=> Acetyl-CoA + CO2 + NADH + H+ (R00209, EC 1.2.1.104). Catalysed by pyruvate dehydrogenase E1 component subunit alpha: CJI96_0002316; pyruvate dehydrogenase E1 component subunit beta: CJI96_0003996; dihydrolipoyl dehydrogenase: CJI96_0001362; pyruvate dehydrogenase E2 component (dihydrolipoyllysine-residue acetyltransferase): CJI96_0004416.
  3-Methyl-2-oxobutanoic acid => 2-Methylpropanoyl-CoA. 3-Methyl-2-oxobutanoic acid + CoA + NAD+ <=> 2-Methylpropanoyl-CoA + CO2 + NADH + H+ (R01210, EC 1.2.1.25). Catalysed by dihydrolipoyl dehydrogenase: CJI96_0001362.
  (S)-3-Methyl-2-oxopentanoic acid => (S)-2-Methylbutanoyl-CoA. (S)-3-Methyl-2-oxopentanoic acid + CoA + NAD+ <=> (S)-2-Methylbutanoyl-CoA + CO2 + NADH + H+ (R03171, EC 1.2.1.25). Catalysed by dihydrolipoyl dehydrogenase: CJI96_0001362.
  Oxaloacetate <=> L-Aspartate. L-Aspartate + 2-Oxoglutarate <=> Oxaloacetate + L-Glutamate (R00355, EC 2.6.1.1). Catalysed by aspartate aminotransferase, cytoplasmic: CJI96_0003333, CJI96_0003630; aspartate aminotransferase, mitochondrial: CJI96_0005032.
  alpha-Isopropylmalate => (2R,3S)-3-Isopropylmalate. (2R,3S)-3-Isopropylmalate <=> alpha-Isopropylmalate (R10170, EC 4.2.1.33). Catalysed by 3-isopropylmalate dehydratase: CJI96_0004373.
  (2R,3S)-3-Isopropylmalate => 4-Methyl-2-oxopentanoate. (2R,3S)-3-Isopropylmalate + NAD+ <=> 4-Methyl-2-oxopentanoate + CO2 + NADH + H+ (R10052, EC 1.1.1.85). Catalysed by 3-isopropylmalate dehydrogenase: CJI96_0000955.
  4-Methyl-2-oxopentanoate => 3-Methylbutanoyl-CoA. 4-Methyl-2-oxopentanoate + CoA + NAD+ <=> 3-Methylbutanoyl-CoA + CO2 + NADH + H+ (R01651, EC 1.2.1.25). Catalysed by dihydrolipoyl dehydrogenase: CJI96_0001362.
  L-Alanine <=> Pyruvate. L-Alanine + Glyoxylate <=> Pyruvate + Glycine (R00369, EC 2.6.1.44). Catalysed by alanine-glyoxylate transaminase / serine-glyoxylate transaminase / serine-pyruvate transaminase: CJI96_0005072.

Modules complete in this genome:
  Ornithine biosynthesis, glutamate => ornithine (M00028)
  Citrate cycle, first carbon oxidation, oxaloacetate => 2-oxoglutarate (M00010)
  Citrate cycle, second carbon oxidation, 2-oxoglutarate => oxaloacetate (M00011)
  Lysine biosynthesis, 2-oxoglutarate => 2-oxoadipate (M00433)
  Leucine biosynthesis, 2-oxoisovalerate => 2-oxoisocaproate (M00432)
  Pyruvate oxidation, pyruvate => acetyl-CoA (M00307)

Related pathways:
  Citrate cycle (TCA cycle); Arginine biosynthesis; Alanine, aspartate and glutamate metabolism; Glycine, serine and threonine metabolism; Cysteine and methionine metabolism; Valine, leucine and isoleucine biosynthesis; Lysine biosynthesis; Lysine degradation; Pyruvate metabolism; Propanoate metabolism; Methane metabolism
